One subsystem of 163_or_mb1_mdr_rdr_dp_mb2_lib_bz_fix (JorgeAEP/JorgeEspejel_MasterThesis), a genome-scale metabolic model of an organism or community that the file does not name: 3 reactions and 5 genes.
The model file names no subsystems; reactions are grouped by the subsystem or pathway that their identifiers have in BiGG, VMH, KEGG or MetaCyc, so a group may be only a fragment of its pathway.

- ATP + Bicarbonate + Pyruvate → ADP + H+ + Oxaloacetate + Phosphate in the cytosol. Pyruvate carboxylase (EC 6.4.1.1), encoded by PLDIME_02213 and PLDIME_02214. Rhea 20844, 20845; KEGG R00344; MetaNetX MNXR102391.
- Dihydrolipoamide + NAD+ → H+ + Lipoamide + NADH in the cytosol. Pyruvate dehydrogenase (dihydrolipoamide dehydrogenase) reversible (EC 1.8.1.4), encoded by PLDIME_00492 or PLDIME_02180. Rhea 33059, 33060; KEGG R01698; MetaNetX MNXR100066.
- 2-Oxoglutarate + H+ + Lipoamide ⇌ CO2 + S Succinyldihydrolipoamide in the cytosol. Oxoglutarate dehydrogenase (lipoamide) (EC 1.2.4.2), encoded by PLDIME_00494. MetaNetX MNXR95657.

Subsystem: TCA cycle